One subsystem of model_project_jg_please_work (BioSystemsUM/biomeneco), a genome-scale metabolic model of an organism or community that the file does not name: 7 reactions and 11 genes.

reaction | equation | compartment | EC | gene rule | PMID
dTDP-L-rhamnose + NADP+ <=> dTDP-4-dehydro-beta-L-rhamnose + NADPH + H+ | NADP+ + dTDP-L-rhamnose <-> dTDP-4-dehydro-beta-L-rhamnose + NADPH + H+ | inlasmic | 1.1.1.133 | WP_014407064.1 | -
dTDP-4-oxo-6-deoxy-D-glucose <=> dTDP-4-dehydro-beta-L-rhamnose | dTDP-4-oxo-6-deoxy-D-glucose <-> dTDP-4-dehydro-beta-L-rhamnose | inlasmic | 5.1.3.13 | WP_010871533.1 or WP_010873214.1 | -
1D-myo-Inositol 3-phosphate + H2O => myo-Inositol + Orthophosphate | 1D-myo-Inositol 3-phosphate + H2O -> myo-Inositol + Orthophosphate | inlasmic | 3.1.3.25 | WP_010872869.1 | -
D-Glucose 1-phosphate <=> D-Glucose 6-phosphate | D-Glucose 1-phosphate <-> D-Glucose 6-phosphate | inlasmic | 5.4.2.2, 5.4.2.5 | WP_010874179.1 or WP_041426079.1 | -
ATP + D-Glucose <=> ADP + D-Glucose 6-phosphate | D-Glucose + ATP <-> ADP + D-Glucose 6-phosphate + H+ | inlasmic | 2.7.1.1, 2.7.1.2 | WP_010873839.1 or WP_010873261.1 | -
dTTP + D-Glucose 1-phosphate <=> Diphosphate + dTDP-glucose | dTTP + D-Glucose 1-phosphate + H+ <-> Diphosphate + dTDP-glucose | inlasmic | 2.7.7.24 | WP_014407137.1 | -
dTDP-glucose => dTDP-4-oxo-6-deoxy-D-glucose + H2O | dTDP-glucose -> dTDP-4-oxo-6-deoxy-D-glucose + H2O | inlasmic | 4.2.1.46 | WP_010871541.1 or WP_010873746.1 | -

Subsystem: Streptomycin biosynthesis